One subsystem of Staphylococcus_aureus_subsp._aureus_MRSA252_SEED_model (yw595/SEED), a genome-scale metabolic model of Staphylococcus aureus subsp. aureus MRSA252: 3 reactions and 5 genes.

1. L-Alanine:NAD+ oxidoreductase (deaminating), EC 1.4.1.1
   H2O + NAD + L-Alanine <-> NADH + NH3 + Pyruvate + H+  (cytosol)
   Genes: (peg.1691) or (peg.1371)

2. D-Alanine:2-oxoglutarate aminotransferase, EC 2.6.1.21
   2-Oxoglutarate + D-Alanine <-> Pyruvate + D-Glutamate  (cytosol)
   Genes: peg.1738

3. L-serine ammonia-lyase, EC 4.3.1.15
   L-Serine -> NH3 + Pyruvate  (cytosol)
   Genes: peg.2472 and peg.2472 and peg.2473

Subsystem: Pyruvate Alanine Serine Interconversions